One subsystem of 1712665.0 (lanl/friendlyNets), a genome-scale metabolic model of Agathobacter ruminis: 14 reactions and 9 genes.
The model file names no subsystems; reactions are grouped by the subsystem or pathway that their identifiers have in BiGG, VMH, KEGG or MetaCyc, so a group may be only a fragment of its pathway.

- Pyruvate + L-Aspartate4-semialdehyde ⇌ (2S,4S)-4-Hydroxy-2,3,4,5-tetrahydrodipicolinate + H2O + H+ in the cytosol. L-aspartate-4-semialdehyde hydro-lyase [adding pyruvate and cyclizing; (2S,4S)-4-hydroxy-2,3,4,5-tetrahydrodipicolinate-forming] (EC 4.3.3.7), encoded by WP_031545062.1.
- H2O + NADP + tetrahydrodipicolinate ⇌ NADPH + H+ + (2S,4S)-4-Hydroxy-2,3,4,5-tetrahydrodipicolinate in the cytosol. 2,3,4,5-tetrahydrodipicolinate:NADP+ 4-oxidoreductase, encoded by WP_031545063.1.
- H2O + NAD + tetrahydrodipicolinate ⇌ NADH + H+ + (2S,4S)-4-Hydroxy-2,3,4,5-tetrahydrodipicolinate in the cytosol. 2,3,4,5-tetrahydrodipicolinate:NAD+ 4-oxidoreductase (EC 1.17.1.8), encoded by WP_031545063.1.
- LL-2,6-Diaminopimelate ⇌ meso-2,6-Diaminopimelate in the cytosol. LL-2,6-Diaminoheptanedioate 2-epimerase (EC 5.1.1.7), encoded by WP_099386644.1.
- UDP-N-acetylmuramoyl-L-alanyl-D-glutamate + ATP + meso-2,6-Diaminopimelate → UDP-N-acetylmuramoyl-L-alanyl-D-gamma-glutamyl-meso-2-6-diaminopimelate + ADP + Phosphate + H+ in the cytosol. UDP-N-acetylmuramoyl-L-alanyl-D-glutamate:(L)-meso-2,6-diaminoheptanedioate gamma-ligase (ADP-forming) (EC 6.3.2.13), encoded by WP_099386645.1.
- ATP + Ala-Ala + UDP-N-acetylmuramoyl-L-alanyl-D-gamma-glutamyl-meso-2-6-diaminopimelate → ADP + Phosphate + H+ + UDP-N-acetylmuramoyl-L-alanyl-D-glutamyl-6-carboxy-L-lysyl-D-alanyl- D-alanine in the cytosol. UDP-N-acetylmuramoyl-L-alanyl-D-glutamyl-meso-2,6-diaminoheptanedioate:D-alanyl-D-alanine ligase(ADP-forming) (EC 6.3.2.10, 6.3.2.15), encoded by WP_099386919.1.
- H2O + NADP + meso-2,6-Diaminopimelate ⇌ L-2-Amino-6-oxopimelate + NADPH + NH3 + H+ in the cytosol. meso-2,6-diaminoheptanedioate:NADP+ oxidoreductase (deaminating) (EC 1.4.1.16), encoded by WP_031544191.1.
- L-2-Amino-6-oxopimelate → H2O + H+ + tetrahydrodipicolinate in the cytosol. rxn03012 (EC 3.5.99.-), no gene assigned.
- NADP + tetrahydrodipicolinate ⇌ NADPH + H+ + Dihydrodipicolinate in the cytosol. 2,3,4,5-Tetrahydrodipicolinate:NADP+ oxidoreductase (EC 1.3.1.26), encoded by WP_031545063.1.
- H2O + Acetyl-CoA + tetrahydrodipicolinate → CoA + L-2-Acetamido-6-oxopimelate in the cytosol. Acetyl-CoA:L-2,3,4,5-tetrahydrodipicolinate N2-acetyltransferase (EC 2.3.1.89), no gene assigned.
- L-2-Acetamido-6-oxopimelate + L-Glutamate → N-acetyl-LL-2,6-diaminopimelate + 2-Oxoglutarate in the cytosol. Acetyl-L,L-diaminopimelate aminotransferase (EC 2.6.1.-), no gene assigned.
- 2-Oxoglutarate + LL-2,6-Diaminopimelate → tetrahydrodipicolinate + H2O + L-Glutamate + H+ in the cytosol. LL-2,6-diaminoheptanedioate:2-oxoglutarate aminotransferase (EC 2.6.1.83), encoded by WP_099386816.1.
- H2O + N-acetyl-LL-2,6-diaminopimelate → Acetate + LL-2,6-Diaminopimelate in the cytosol. N6-Acetyl-LL-2,6-diaminoheptanedioate amidohydrolase (EC 3.5.1.47), no gene assigned.
- H+ + meso-2,6-Diaminopimelate → L-Lysine + CO2 in the cytosol. meso-2,6-diaminoheptanedioate carboxy-lyase (L-lysine-forming) (EC 4.1.1.20), encoded by WP_099386201.1 or WP_031546222.1.

Subsystem: Lysine biosynthesis